pairedModel_Abiotrophia_defectiva_ATCC_49176_Acidaminococcus_fermentans_DSM_20731 (dwelkie/iJB785-Matlab-2016-PNAS): Histidine metabolism
Organism: Abiotrophia defectiva ATCC 49176
27 reactions and 27 genes.

1. ATP phosphoribosyltransferase (Abiotrophia_defectiva_ATCC_49176_ATPPRT)
   Abiotrophia_defectiva_ATCC_49176_atp + Abiotrophia_defectiva_ATCC_49176_prpp -> Abiotrophia_defectiva_ATCC_49176_ppi + Abiotrophia_defectiva_ATCC_49176_prbatp  (cytosol)
   Genes: 592010.4.peg.934 and 592010.4.peg.935

2. phosphoribosyl-ATP pyrophosphatase (Abiotrophia_defectiva_ATCC_49176_PRATPP)
   Abiotrophia_defectiva_ATCC_49176_h2o + Abiotrophia_defectiva_ATCC_49176_prbatp -> Abiotrophia_defectiva_ATCC_49176_h + Abiotrophia_defectiva_ATCC_49176_ppi + Abiotrophia_defectiva_ATCC_49176_prbamp  (cytosol)
   Genes: 592010.4.peg.940 and 592010.4.peg.940

3. L-histidinol:NAD+ oxidoreductase (Abiotrophia_defectiva_ATCC_49176_HISTDOX)
   Abiotrophia_defectiva_ATCC_49176_nad + Abiotrophia_defectiva_ATCC_49176_histd <-> Abiotrophia_defectiva_ATCC_49176_h + Abiotrophia_defectiva_ATCC_49176_nadh + Abiotrophia_defectiva_ATCC_49176_histl_L  (cytosol)
   Genes: 592010.4.peg.936

4. L-histidinal:NAD+ oxidoreductase (Abiotrophia_defectiva_ATCC_49176_HISTLOX)
   Abiotrophia_defectiva_ATCC_49176_h2o + Abiotrophia_defectiva_ATCC_49176_nad + Abiotrophia_defectiva_ATCC_49176_histl_L -> 2 Abiotrophia_defectiva_ATCC_49176_h + Abiotrophia_defectiva_ATCC_49176_nadh + Abiotrophia_defectiva_ATCC_49176_his_L  (cytosol)
   Genes: 592010.4.peg.936

5. phosphoribosyl-AMP cyclohydrolase (Abiotrophia_defectiva_ATCC_49176_PRAMPC)
   Abiotrophia_defectiva_ATCC_49176_h2o + Abiotrophia_defectiva_ATCC_49176_prbamp -> Abiotrophia_defectiva_ATCC_49176_prfp  (cytosol)
   Genes: 592010.4.peg.940 and 592010.4.peg.940

6. 1-(5-phosphoribosyl)-5-[(5-phosphoribosylamino)methylideneamino)imidazole-4-carboxamide isomerase (Abiotrophia_defectiva_ATCC_49176_PRMICI)
   Abiotrophia_defectiva_ATCC_49176_prfp <-> Abiotrophia_defectiva_ATCC_49176_prlp  (cytosol)
   Genes: 592010.4.peg.938

7. Imidazole-glycerol-3-phosphate synthase (Abiotrophia_defectiva_ATCC_49176_IG3PS)
   Abiotrophia_defectiva_ATCC_49176_gln_L + Abiotrophia_defectiva_ATCC_49176_prlp -> Abiotrophia_defectiva_ATCC_49176_h + Abiotrophia_defectiva_ATCC_49176_aicar + Abiotrophia_defectiva_ATCC_49176_glu_L + Abiotrophia_defectiva_ATCC_49176_eig3p  (cytosol)
   Genes: 592010.4.peg.937

8. imidazoleglycerol-phosphate dehydratase (Abiotrophia_defectiva_ATCC_49176_IGPDH)
   Abiotrophia_defectiva_ATCC_49176_eig3p -> Abiotrophia_defectiva_ATCC_49176_h2o + Abiotrophia_defectiva_ATCC_49176_imacp  (cytosol)
   Genes: 592010.4.peg.933

9. histidinol-phosphatase (Abiotrophia_defectiva_ATCC_49176_HISTP)
   Abiotrophia_defectiva_ATCC_49176_h2o + Abiotrophia_defectiva_ATCC_49176_hisp -> Abiotrophia_defectiva_ATCC_49176_pi + Abiotrophia_defectiva_ATCC_49176_histd  (cytosol)
   Genes: 592010.4.peg.1589

10. histidinol dehydrogenase (Abiotrophia_defectiva_ATCC_49176_HISTD)
   Abiotrophia_defectiva_ATCC_49176_h2o + 2 Abiotrophia_defectiva_ATCC_49176_nad + Abiotrophia_defectiva_ATCC_49176_histd -> 3 Abiotrophia_defectiva_ATCC_49176_h + 2 Abiotrophia_defectiva_ATCC_49176_nadh + Abiotrophia_defectiva_ATCC_49176_his_L  (cytosol)
   Genes: 592010.4.peg.936

11. Imidazole acetaldeyde dehydrogenase (Abiotrophia_defectiva_ATCC_49176_IMACTD)
   Abiotrophia_defectiva_ATCC_49176_h2o + Abiotrophia_defectiva_ATCC_49176_nad + Abiotrophia_defectiva_ATCC_49176_im4act -> 2 Abiotrophia_defectiva_ATCC_49176_h + Abiotrophia_defectiva_ATCC_49176_nadh + Abiotrophia_defectiva_ATCC_49176_im4ac  (cytosol)
   Genes: 592010.4.peg.2503

12. Histidinol-phosphate aminotransferase (EC 2.6.1.9) (Abiotrophia_defectiva_ATCC_49176_HSTPTr)
   Abiotrophia_defectiva_ATCC_49176_akg + Abiotrophia_defectiva_ATCC_49176_hisp <-> Abiotrophia_defectiva_ATCC_49176_glu_L + Abiotrophia_defectiva_ATCC_49176_imacp  (cytosol)
   Genes: 592010.4.peg.932

13. ATP phosphoribosyltransferase (Acidaminococcus_fermentans_DSM_20731_ATPPRT)
   Acidaminococcus_fermentans_DSM_20731_atp + Acidaminococcus_fermentans_DSM_20731_prpp -> Acidaminococcus_fermentans_DSM_20731_ppi + Acidaminococcus_fermentans_DSM_20731_prbatp  (cytosol)
   Genes: 591001.3.peg.944 or 591001.3.peg.945 or 591001.3.peg.950

14. phosphoribosyl-ATP pyrophosphatase (Acidaminococcus_fermentans_DSM_20731_PRATPP)
   Acidaminococcus_fermentans_DSM_20731_h2o + Acidaminococcus_fermentans_DSM_20731_prbatp -> Acidaminococcus_fermentans_DSM_20731_h + Acidaminococcus_fermentans_DSM_20731_ppi + Acidaminococcus_fermentans_DSM_20731_prbamp  (cytosol)
   Genes: g.2555.peg.2036 and g.2555.peg.2036

15. formimidoylglutamase (Acidaminococcus_fermentans_DSM_20731_FGLU)
   Acidaminococcus_fermentans_DSM_20731_h2o + Acidaminococcus_fermentans_DSM_20731_h + Acidaminococcus_fermentans_DSM_20731_forglu -> Acidaminococcus_fermentans_DSM_20731_glu_L + Acidaminococcus_fermentans_DSM_20731_frmd  (cytosol)
   Genes: g.2555.peg.102

16. Histidinol-phosphate aminotransferase (EC 2.6.1.9) (Acidaminococcus_fermentans_DSM_20731_HSTPTr)
   Acidaminococcus_fermentans_DSM_20731_akg + Acidaminococcus_fermentans_DSM_20731_hisp <-> Acidaminococcus_fermentans_DSM_20731_glu_L + Acidaminococcus_fermentans_DSM_20731_imacp  (cytosol)
   Genes: 591001.3.peg.947

17. L-histidinol:NAD+ oxidoreductase (Acidaminococcus_fermentans_DSM_20731_HISTDOX)
   Acidaminococcus_fermentans_DSM_20731_nad + Acidaminococcus_fermentans_DSM_20731_histd <-> Acidaminococcus_fermentans_DSM_20731_h + Acidaminococcus_fermentans_DSM_20731_nadh + Acidaminococcus_fermentans_DSM_20731_histl_L  (cytosol)
   Genes: g.2555.peg.2062 or g.2555.peg.2062

18. L-histidinal:NAD+ oxidoreductase (Acidaminococcus_fermentans_DSM_20731_HISTLOX)
   Acidaminococcus_fermentans_DSM_20731_h2o + Acidaminococcus_fermentans_DSM_20731_nad + Acidaminococcus_fermentans_DSM_20731_histl_L -> 2 Acidaminococcus_fermentans_DSM_20731_h + Acidaminococcus_fermentans_DSM_20731_nadh + Acidaminococcus_fermentans_DSM_20731_his_L  (cytosol)
   Genes: g.2555.peg.2062 or g.2555.peg.2062

19. histidase (Acidaminococcus_fermentans_DSM_20731_HISD)
   Acidaminococcus_fermentans_DSM_20731_his_L -> Acidaminococcus_fermentans_DSM_20731_nh4 + Acidaminococcus_fermentans_DSM_20731_urcan  (cytosol)
   Genes: g.2555.peg.1397 or g.2555.peg.1998

20. URCN (Acidaminococcus_fermentans_DSM_20731_URCN)
   Acidaminococcus_fermentans_DSM_20731_h2o + Acidaminococcus_fermentans_DSM_20731_urcan -> Acidaminococcus_fermentans_DSM_20731_4izp  (cytosol)
   Genes: g.2555.peg.763

21. Imidazolonepropionase (Acidaminococcus_fermentans_DSM_20731_IZPN)
   Acidaminococcus_fermentans_DSM_20731_h2o + Acidaminococcus_fermentans_DSM_20731_4izp -> Acidaminococcus_fermentans_DSM_20731_h + Acidaminococcus_fermentans_DSM_20731_forglu  (cytosol)
   Genes: g.2555.peg.864

22. phosphoribosyl-AMP cyclohydrolase (Acidaminococcus_fermentans_DSM_20731_PRAMPC)
   Acidaminococcus_fermentans_DSM_20731_h2o + Acidaminococcus_fermentans_DSM_20731_prbamp -> Acidaminococcus_fermentans_DSM_20731_prfp  (cytosol)
   Genes: g.2555.peg.2036 and g.2555.peg.2036

23. 1-(5-phosphoribosyl)-5-[(5-phosphoribosylamino)methylideneamino)imidazole-4-carboxamide isomerase (Acidaminococcus_fermentans_DSM_20731_PRMICI)
   Acidaminococcus_fermentans_DSM_20731_prfp <-> Acidaminococcus_fermentans_DSM_20731_prlp  (cytosol)
   Genes: g.2555.peg.2015

24. Imidazole-glycerol-3-phosphate synthase (Acidaminococcus_fermentans_DSM_20731_IG3PS)
   Acidaminococcus_fermentans_DSM_20731_gln_L + Acidaminococcus_fermentans_DSM_20731_prlp -> Acidaminococcus_fermentans_DSM_20731_h + Acidaminococcus_fermentans_DSM_20731_glu_L + Acidaminococcus_fermentans_DSM_20731_aicar + Acidaminococcus_fermentans_DSM_20731_eig3p  (cytosol)
   Genes: 591001.3.peg.949

25. imidazoleglycerol-phosphate dehydratase (Acidaminococcus_fermentans_DSM_20731_IGPDH)
   Acidaminococcus_fermentans_DSM_20731_eig3p -> Acidaminococcus_fermentans_DSM_20731_h2o + Acidaminococcus_fermentans_DSM_20731_imacp  (cytosol)
   Genes: 591001.3.peg.948

26. histidinol dehydrogenase (Acidaminococcus_fermentans_DSM_20731_HISTD)
   Acidaminococcus_fermentans_DSM_20731_h2o + 2 Acidaminococcus_fermentans_DSM_20731_nad + Acidaminococcus_fermentans_DSM_20731_histd -> 3 Acidaminococcus_fermentans_DSM_20731_h + 2 Acidaminococcus_fermentans_DSM_20731_nadh + Acidaminococcus_fermentans_DSM_20731_his_L  (cytosol)
   Genes: 591001.3.peg.946 or 591001.3.peg.952

27. histidinol-phosphatase (Acidaminococcus_fermentans_DSM_20731_HISTP)
   Acidaminococcus_fermentans_DSM_20731_h2o + Acidaminococcus_fermentans_DSM_20731_hisp -> Acidaminococcus_fermentans_DSM_20731_pi + Acidaminococcus_fermentans_DSM_20731_histd  (cytosol)
   Genes: 591001.3.peg.148